AGORA 1.03 Bacteroides pyogenes DSM20611: Vitamin B2 metabolism
Organism: Bacteroides pyogenes DSM20611
13 reactions and 12 genes.

1. 3,4-Dihydroxy-2-butanone-4-phosphate synthase (DB4PS), EC 4.1.99.12
   D-ribulose 5-phosphate(2-) => 3,4-dihydroxy-2-butanone 4-phosphate + Formate + H+  (cytosol)
   Genes: g.207059.CDS.1366 and g.207059.CDS.1366

2. riboflavin synthase (RBFSa), EC 2.5.1.78, 2.5.1.9
   4-(1-D-Ribitylamino)-5-aminouracil + 3,4-dihydroxy-2-butanone 4-phosphate => 6,7-Dimethyl-8-(1-D-ribityl)lumazine + 2 H2O + phosphate  (cytosol)
   Genes: g.207059.CDS.1180

3. riboflavin synthase (RBFSb), EC 2.5.1.9
   2 6,7-Dimethyl-8-(1-D-ribityl)lumazine => 4-(1-D-Ribitylamino)-5-aminouracil + Riboflavin  (cytosol)
   Genes: g.207059.CDS.1388

4. flavin reductase (NAD) (FLVRx), EC 1.5.1.36, 1.5.1.41
   H+ + NADH + Riboflavin => NAD+ + Reduced riboflavin  (cytosol)
   Genes: g.207059.CDS.157

5. Riboflavin Kinase (RBFK), EC 2.7.1.26
   ATP + Riboflavin => ADP + FMN + H+  (cytosol)
   Genes: g.207059.CDS.2542 and g.207059.CDS.2542

6. FMN Adenylyltransferase (FMNAT), EC 2.7.7.2
   ATP + FMN + H+ => FAD + Diphosphate  (cytosol)
   Genes: g.207059.CDS.2542 and g.207059.CDS.2542

7. Ferroxidase (FERO), EC 1.16.3.1
   4 Fe2+ + 4 H+ + O2 => 4 Fe3+ + 2 H2O  (cytosol)
   Genes: g.207059.CDS.134

8. GTP cyclohydrolase II (GTPCII)
   GTP + 3 H2O => 2,5-Diamino-6-hydroxy-4-(5-phosphoribosylamino)-pyrimidine + Formate + 2 H+ + Diphosphate  (cytosol)
   Genes: g.207059.CDS.1366

9. diaminohydroxyphosphoribosylaminopyrimidine deaminase (DHPPDA)
   2,5-Diamino-6-hydroxy-4-(5-phosphoribosylamino)-pyrimidine + H2O + H+ => 5-Amino-6-(5-phosphoribosylamino)uracil + Ammonium  (cytosol)
   Genes: g.207059.CDS.2520 and g.207059.CDS.2520

10. 5-amino-6-(5-phosphoribosylamino)uracil reductase (APRAUR), EC 1.1.1.193
   5-Amino-6-(5-phosphoribosylamino)uracil + H+ + NADPH => 5-Amino-6-(5-phosphoribitylamino)uracil + NADP+  (cytosol)
   Genes: g.207059.CDS.2520 or g.207059.CDS.2520

11. pyrimidine phosphatase (PMDPHT), EC 3.1.3.-, 3.1.3.104
   5-Amino-6-(5-phosphoribitylamino)uracil + H2O => 4-(1-D-Ribitylamino)-5-aminouracil + phosphate  (cytosol)
   Genes: unknown gene

12. GTP diphosphokinase (GTPDPK), EC 2.7.6.5
   ATP + GTP => AMP + Guanosine 3-diphosphate 5-triphosphate + H+  (cytosol)
   Genes: g.207059.CDS.2 or g.207059.CDS.495

13. 5-Nucleotidase (dTMP) (NTD5_a), EC 3.1.3.35, 3.1.3.5, 3.1.3.89
   H2O + NMN => phosphate + N-Ribosylnicotinamide  (cytosol)
   Genes: g.207059.CDS.1146 or g.207059.CDS.1596 or g.207059.CDS.2140